Reactions with no subsystem in Actinomyces radicidentis
Subsystem of 111015.3 (emmamglass/ProbioticsAndWomensHealth), a genome-scale metabolic model of Actinomyces radicidentis. It holds 95 reactions and 108 genes.
Gene identifiers with a prefix, such as noa:BKM31_32915, appear to be sequence matches in KEGG and can belong to other species.

reaction | equation | compartment | EC | gene rule | PMID
Cyanoglycoside glucohydrolase | Cyanoglycoside + H2O ⇌ Cyanohydrin + D-Glucose | cytosol | 3.2.1.21 | noa:BKM31_32915 or ard:AXF14_01020 or now:GBF35_11770 or lxy:O159_27230 or ard:AXF14_07555 or ard:AXF14_09230 or ahw:NCTC11636_01967 | -
B-Galactosidase | Galactose + D-Glucose → LACT + H2O | cytosol | 3.2.1.108, 3.2.1.23 | ard:AXF14_07885 or ard:AXF14_12465 or alus:STSP2_02529 | -
Purine-Nucleoside:Phosphate Ribosyltransferase | Purine + Ribose 1-phosphate → Nebularine + Phosphate | cytosol | 2.4.2.1 | ard:AXF14_12100 or ard:AXF14_00565 | -
Pled | 2 GTP ⇌ cdiGMP + 2 PPi + 2 H+ | cytosol | 2.7.7.65 | mbu:Mbur_1899 or cpaf:C6V80_04745 or rpc:RPC_4510 or din:Selin_2550 or paco:AACT_2886 or jas:FJQ89_27405 or bsed:DN745_08300 or wsu:WS0344 or gba:J421_2715 or ade:Adeh_1368 or hba:Hbal_2648 | -
ATP:adenylylsulfate 3'-phosphotransferase | Adenylylselenate + ATP ⇌ 3'-Phosphoadenylylselenate + ADP + H+ | cytosol | 2.7.1.25 | brk:CWS35_01960 or aol:S58_11700 or dvn:HQ394_03370 or cdq:BOQ54_18705 or nja:NSJP_1464 | -
Nitrite:(acceptor) oxidoreductase | Nitrite + 2 Cytochrome c3+ + H2O ⇌ 2 Cytochrome c2+ + Nitrate + 3 H+ | cytosol | 1.7.99.4 | ard:AXF14_01330 or ard:AXF14_01315 or ard:AXF14_01320 or mtu:Rv1736c | -
Fructokinase | ATP + D-Fructose ⇌ D-fructose-6-phosphate + ADP + H+ | cytosol | 2.7.1.1, 2.7.1.4 | ard:AXF14_02700 | -
Aconitate Hydratase, Glyoxysome | Citrate ⇌ Isocitrate | cytosol | 4.2.1.3 | ard:AXF14_11445 | -
N-Acetylmuramoyl-Ala amidohydrolase | N-Acetylmuramoyl-Ala + H2O ⇌ N-Acetyl-D-muramoate + L-Alanine | cytosol | 3.5.1.28 | cth:Cthe_0605 or bae:BATR1942_07275 or sala:ESZ53_09815 or roc:HF520_02550 or emt:CPZ25_009740 | -
Protein biosynthesis | 0.5 L-Alanine + 0.25 L-Arginine + 0.5 L-Asparagine + 0.5 L-Aspartate + 0.05 L-Cysteine + 0.25 L-Glutamine + 0.5 L-Glutamate + 0.5 Glycine + 0.05 L-Histidine + 0.5 L-Isoleucine + 0.5 L-Leucine + 0.5 L-Lysine + 0.25 L-Methionine + 0.5 L-Phenylalanine + 0.25 L-Proline + 0.5 L-Serine + 0.5 L-Threonine + 0.05 L-Tryptophan + 0.25 L-Tyrosine + 0.5 L-Valine + H2O + 20 ATP → Protein biosynthesis + 20 ADP + 20 Phosphate | cytosol | - | - | -
Biomass Reaction | 0.4 Protein biosynthesis + 0.15 RNA transcription + 0.05 DNA replication + 0.05 Lipid + 0.2 Cell Wall polymer + 0.2 Cofactor Pool + 20 H2O + 20 ATP → Biomass + 20 ADP + 20 Phosphate | cytosol | - | - | -
rxn03282 | 5beta-Cholestane-3alpha,7alpha,26-triol + NAD ⇌ 3alpha,7alpha-Dihydroxy-5beta-cholestan-26-al + NADH + H+ | cytosol | 1.1.1.1 | reh:H16_B1699 or blf:BLIF_0541 or ret:RHE_CH00460 | -
Udp Glucose Nad 6 Oxidoreductase | UDP-glucose + H2O + NAD → UDPglucuronate + NADH + 4 H+ | cytosol | - | asla:NCTC11923_01589 or ane:AN27039_3018 or ard:AXF14_00345 | -
Alpha-D-Glucuronate:N-Acetyl-Beta-D-Galactosaminyl-(1->4)-Beta-D-Glucuronosyl-Proteoglycan 3-Beta-Glucuronosyltransferase | N-Acetyl-beta-D-galactosaminyl-(1->4)-beta-D- glucuronosylproteoglycan + UDPglucuronate ⇌ beta-D-Glucuronosyl-(1->3)-N-acetyl-beta-D-galactosaminyl-(1->4)- beta-D-glucuronosylproteoglycan + UDP | cytosol | 2.4.1.226 | this:HZT40_01845 | -
Udp-N-Acetyl-D-Galactosamine:D-Glucuronyl-N-Acetyl-1,3-Beta-D-Galactosaminylproteoglycan Beta-1,4-N-Acetylgalactosaminyltransferase | D-Glucuronyl-N-acetyl-1,3-beta-D-galactosaminylproteoglycan + UDP-N-acetyl-D-galactosamine ⇌ N-Acetyl-beta-D-galactosaminyl-1,4-beta-D-glucuronyl-N-acetyl-1,3- beta-D-galactosaminylproteoglycan + UDP | cytosol | 2.4.1.175 | this:HZT40_01845 | -
glutathione-disulfide reductase | NADH + H+ + Oxidized glutathione ⇌ NAD + 2 GSH | cytosol | 1.8.1.7 | pzu:PHZ_c1988 | -
Monocarboxylic acid amide amidohydrolase | Monocarboxylic acid amide + H2O ⇌ Carboxylic acid + NH3 | cytosol | 3.5.1.4 | lagg:B0E33_10030 or vei:Veis_0353 | -
2-dehydro-L-idonate:NADP+ 5-oxidoreductase | 2-Dehydro-D-galactonate + NADP ⇌ 2,5-diketo-D-gluconate + NADPH + H+ | cytosol | 1.1.1.274 | amyc:CU254_13315 or strc:AA958_28790 or ard:AXF14_04645 or spav:Spa2297_01915 | -
Acylphosphatase | 1,3-Bisphospho-D-glycerate + H2O → Phosphate + H+ + 3-Phosphoglycerate | cytosol | 3.6.1.7 | ard:AXF14_07830 | -
4-amino-4-deoxy-alpha-L-arabinopyranosyl ditrans,octacis-undecaprenyl phosphate:KDO2-lipid A 4-amino-4-deoxy-alpha-L-arabinopyranosyltransferase | kdo2-lipid a + Undecaprenyl phosphate alpha-L-Ara4N ⇌ alpha-Kdo-(2->4)-alpha-Kdo-(2->6)-[4-P-L-Ara4N]-lipid A + (2Z,6Z,10Z,14Z,18Z,22Z,26Z,30Z,34E,38E)-3,7,11,15,19,23,27,31,35,39,43-undecamethyltetratetraconta-2,6,10,14,18,22,26,30,34,38,42-undecaen-1-yl phosphate | cytosol | 2.4.2.43 | ges:VT84_26705 | -
UDP-glucose:ditrans,octacis-undecaprenyl-phosphate glucose phosphotransferase | (2Z,6Z,10Z,14Z,18Z,22Z,26Z,30Z,34E,38E)-3,7,11,15,19,23,27,31,35,39,43-undecamethyltetratetraconta-2,6,10,14,18,22,26,30,34,38,42-undecaen-1-yl phosphate + UDP-glucose ⇌ alpha-D-Glucopyranosyl-diphospho-ditrans,octacis-undecaprenol + UMP | cytosol | 2.7.8.31 | hmu:Hmuk_1450 | -
Undecaprenyl Phosphate-Alpha-L-Ara4N Transferase | Lipid IV(A) + Undecaprenyl phosphate alpha-L-Ara4N ⇌ Lipid IIA + (2Z,6Z,10Z,14Z,18Z,22Z,26Z,30Z,34E,38E)-3,7,11,15,19,23,27,31,35,39,43-undecamethyltetratetraconta-2,6,10,14,18,22,26,30,34,38,42-undecaen-1-yl phosphate | cytosol | 2.4.2.43 | ges:VT84_26705 | -
Undecaprenyl Phosphate-Alpha-L-Ara4N Transferase | kdo2-lipid iva + Undecaprenyl phosphate alpha-L-Ara4N ⇌ 4'-alpha-L-Ara4N-alpha-KDO-(2->4)-alpha-KDO-(2->6)-lipid IVA + (2Z,6Z,10Z,14Z,18Z,22Z,26Z,30Z,34E,38E)-3,7,11,15,19,23,27,31,35,39,43-undecamethyltetratetraconta-2,6,10,14,18,22,26,30,34,38,42-undecaen-1-yl phosphate | cytosol | 2.4.2.43 | ges:VT84_26705 | -
CTP:tRNA cytidylyltransferase | tRNA with a 3' cytidine + CTP ⇌ tRNA with a 3' CC + PPi + H+ | cytosol | 2.7.7.72 | chu:CHU_2535 | -
ATP:tRNA adenylyltransferase | tRNA with a 3' CC + ATP ⇌ tRNA with a 3' CCA end + PPi + H+ | cytosol | 2.7.7.72 | chu:CHU_2535 | -
ATP:N-acetyl-D-glucosamine 1-phosphotransferase | N-Acetyl-beta-D-glucosamine + ATP ⇌ 2-acetamido-2-deoxy-1-O-phosphonato-alpha-D-glucopyranose + ADP + H+ | cytosol | 2.7.1.162 | pacd:EGX94_02510 or mbas:ALGA_0544 | -
Glucose 6-Phosphate Dehydrogenase (G6P-A) | NADP + 6-O-phosphonato-alpha-D-glucopyranose ⇌ NADPH + H+ + 6-phospho-D-glucono-1-5-lactone | cytosol | 1.1.1.49 | ard:AXF14_10830 | -
GDP-mannose:GlcA-beta-(1->2)-D-Man-alpha-(1->3)-D-Glc-beta-(1->4)-D-Glc-alpha-1-diphospho-ditrans,octacis-undecaprenol 4-beta-mannosyltransferase | D-GlcA-beta-(1->2)-D-Man-alpha-(1->3)-D-Glc-beta-(1->4)-D-Glc-alpha-1-diphospho-ditrans,octacis-undecaprenol + GDP-mannose ⇌ D-Man-beta-(1,4)- GlcA-beta-(1,2)-D-Man-alpha-(1,3)-D-Glc-beta-(1,4)-Glc-alpha-1-diphosphoundecaprenol + GDP | cytosol | 2.4.1.251 | aez:C3E78_02035 or mik:FOE78_04005 or moy:CVS54_00661 | -
Hydrogen-sulfide:ferredoxin oxidoreductase | Selenite + 7 H+ + 6 Reducedferredoxin ⇌ Selenide + 3 H2O + 6 Oxidizedferredoxin | cytosol | 1.8.7.1 | ard:AXF14_08540 | -
(FeFe)-hydrogenase | 2 H+ + 2 Reducedferredoxin ⇌ H2 + 2 Oxidizedferredoxin | cytosol | 1.12.7.2, 1.12.99.- | bih:BIP78_0246 or cpo:COPRO5265_0933 or thh:CDI07_08765 | -
Nicotinate Nucleotide Pyrophosphate Phosphoribosyltransferase Carboxylating | 3 Quinolinate + H+ + 5 PRPP → 6 PPi + 13 CO + 3 Nicotinate ribonucleotide | cytosol | - | ard:AXF14_08000 | -
Dihydrolipoamide Dehydrogenase | Dihydrolipoamide + NAD ⇌ Lipoamide + NADH + H+ | cytosol | 1.8.1.4 | cag:Cagg_1128 or ard:AXF14_10010 or kos:KORDIASMS9_03088 or dru:Desru_3401 | -
PYRUVATEDECARB-RXN | Pyruvate + H+ + Lipoamide → S-Acetyldihydrolipoamide + CO2 | cytosol | 1.2.4.1 | ard:AXF14_09790 | -
dTDPglucose 4-epimerase | dTDPglucose ⇌ dTDP-galactose | cytosol | 5.1.3.2 | sve:SVEN_2135 or sami:SAMIE_1017830 or ard:AXF14_01755 | -
N-acyl-L-homoserine-lactone lactonohydrolase | N-Acyl-L-homoserine lactone + H2O ⇌ N-Acyl-L-homoserine + H+ | cytosol | 3.1.1.81 | ard:AXF14_10565 | -
Methanol Hydrogen Peroxide Oxidoreductase | Methanol + H2O2 → Formaldehyde + 2 H2O | cytosol | 1.11.1.21, 1.11.1.6, 1.11.1.7 | ard:AXF14_03660 | -
Histidinol dehydrogenase | H2O + 2 NAD + L-Histidinol ⇌ 2 NADH + 3 H+ + L-Histidine | cytosol | 1.1.1.23 | ard:AXF14_09240 | -
Se-Adenosylselenohomocysteine hydrolase | Se-Adenosylselenohomocysteine + H2O ⇌ Selenohomocysteine + Adenosine | cytosol | 3.3.1.1 | osp:Odosp_1429 | -
NADH:(quinone-acceptor) oxidoreductase | Vitamin K + NADH + H+ ⇌ Reduced Vitamin K + NAD | cytosol | 1.6.5.2 | bgj:AWC36_18625 or ard:AXF14_10470 or dat:HRM2_16600 | -
(S)-2-Acetolactate pyruvate-lyase (carboxylating) | Pyruvate + 2-Hydroxyethyl-ThPP ⇌ TPP + (2S)-2-hydroxy-2-methyl-3-oxobutanoate | cytosol | 2.2.1.6 | ard:AXF14_00360 or ard:AXF14_00365 | -
(S)-2-Aceto-2-hydroxybutanoate pyruvate-lyase (carboxylating) | 2-Oxobutyrate + 2-Hydroxyethyl-ThPP ⇌ 2-Aceto-2-hydroxybutanoate + TPP | cytosol | 2.2.1.6 | ard:AXF14_00360 or ard:AXF14_00365 | -
2-Acetolactate pyruvate-lyase (carboxylating) | Pyruvate + 2-Hydroxyethyl-ThPP ⇌ TPP + ALCTT | cytosol | 2.2.1.6 | ard:AXF14_00360 or ard:AXF14_00365 | -
6-Phospho-Beta-D-Glucosyl-(1->4)-D-Glucose 6-Phosphoglucohydrolase | cellobiose 6-phoshate + H2O ⇌ beta-D-Glucose + beta-D-Glucose 6-phosphate | cytosol | 3.2.1.86 | ard:AXF14_09395 or ard:AXF14_11000 | -
O3-Acetyl-L-serine acetate-lyase (adding hydrogen sulfide) | H2S2O3 + O-Acetyl-L-serine + trdrd ⇌ Acetate + H+ + Sulfite + L-Cysteine + trdox | cytosol | 2.5.1.47, 2.5.1.49 | ard:AXF14_08365 or pfla:Pflav_073950 or ard:AXF14_06725 | -
Hydrogen Sulfide Nadp Oxidoreductase | 3 H2O + NADP + H2S ⇌ NADPH + 5 H+ + Sulfite | cytosol | - | sauo:BV401_40730 | -
O-Succinylhomoserine (Thiol)-Lyase | L-Cysteine + O-Succinyl-L-homoserine → Cystathionine + Succinate + H+ | cytosol | 2.5.1.48 | ard:AXF14_04025 | -
protoporphyrinogen oxidase (anaerobic) | 3 Fumarate + ProtoporphyrinogenIX ⇌ 3 Succinate + Protoporphyrin | cytosol | 1.3.3.4 | - | -
Protein N6 Octanoyl Lysine Sulfur Sulfurtransferase | 2 S + Protein N6-(octanoyl)lysine + S-Adenosyl-L-methionine ⇌ Protein N6-(lipoyl)lysine + L-Methionine + H+ + 5'-Deoxyadenosine | cytosol | - | ard:AXF14_09990 | -
(5-L-Glutamyl)-Peptide:Se-Methylselenocysteine 5-Glutamyltransferase | Se-Methylselenocysteine + (5-L-Glutamyl)-peptide ⇌ 5-L-Glutamyl-Se-methylselenocysteine + Peptide | cytosol | 2.3.2.2 | hpaz:K756_11830 | -
gamma-glutamyltranspeptidase family protein | Leukotriene C4 + H2O ⇌ LTD4 + 2-Aminoglutaric acid | cytosol | 2.3.2.2 | hpaz:K756_11830 | -
Gamma Glutamyl Beta Aminopropiononitrile Amidohydrolase | 2-Aminoglutaric acid + H+ + L-3-Cyanoalanine → gamma-Glutamyl-3-aminopropiononitrile + H2O + CO2 | cytosol | - | hpaz:K756_11830 | -
Melibiose Galactohydrolase (Glc-A) | H2O + Melibiose ⇌ Galactose + ALPHA-D-GLUCOSE | cytosol | - | ard:AXF14_12700 or ard:AXF14_00895 | -
4-Carboxy-4-hydroxy-2-oxoadipate hydro-lyase | 4-Carboxy-4-hydroxy-2-oxoadipate ⇌ 4-Carboxy-2-oxo-3-hexenedioate + H2O | cytosol | 4.2.1.80 | ebw:BWG_0239 | -
R05617_c | 14 Farnesylfarnesylgeraniol + 37 1-4-Dihydroxy-2-naphthoate ⇌ 27 CO2 + 14 PPi + 135 H+ + 47 2dmmq7 | cytosol | - | ard:AXF14_02195 | -
(R,R)-Tartrate Carboxy-Lyase (D-Glycerate-Forming) | H+ + Tartrate → CO2 + Glycerate | cytosol | 4.1.1.73 | ard:AXF14_08175 | -
Dolichyl-phosphate-D-mannose:protein O-D-mannosyltransferase | Protein serine + Dolichyl phosphate D-mannose ⇌ O-D-Mannosylprotein + H+ + Dolichyl phosphate | cytosol | 2.4.1.109 | ard:AXF14_03055 | -
[enzyme]-S-sulfanylcysteine:tRNA-uridine sulfurtransferase(ATP-hydrolysing) | tRNA uridine + C15812 + ATP ⇌ tRNA containing s2U + C15811 + PPi + AMP | cytosol | 2.8.1.4 | ard:AXF14_00785 | -
3'(2'),5'-BISPHOSPHATE-NUCLEOTIDASE-RXN | H2O + Adenosine 3-5-bisphosphate → Phosphate + AMP | cytosol | 3.1.3.7 | ard:AXF14_08100 or dal:Dalk_2742 | -
4-(phosphonooxy)threonine:NAD oxidoreductase | NAD + 4-(Phosphonooxy)-threonine → NADH + CO2 + 3-Amino-2-oxopropyl phosphate | cytosol | 1.1.1.262 | rhj:HZY79_12550 | -
biotin carboxylase | ATP + H2CO3 + Holo-[carboxylase] ⇌ Carboxybiotin-carboxyl-carrier protein + ADP + Phosphate + H+ | cytosol | 6.3.4.14 | ard:AXF14_10580 | -
Geranylgeranyl Reductase | NADPH + 5 H+ + Geranylgeranyl diphosphate ⇌ NADP + Phytyl diphosphate | cytosol | - | rpod:E0E05_11930 | -
Alpha-Amylase, Amy3, Putative / 1,4-Alpha-D-Glucan Glucanohydrolase, Putative | Starch ⇌ Dextrin | cytosol | 3.2.1.1 | ard:AXF14_00825 | -
Atp:L-Selenomethione S-Adenosyltransferase | H2O + ATP + Selenomethionine ⇌ Se-Adenosylselenomethionine + Phosphate + PPi + H+ | cytosol | 2.5.1.6 | ard:AXF14_10530 | -
diacylglycerol kinase (n-C16:0) | 1,2-Diacyl-sn-glycerol dihexadecanoyl + ATP ⇌ 1,2-dihexadecanoyl-sn-glycerol 3-phosphate + ADP | cytosol | 2.7.1.107 | - | -
CDP-Diacylglycerol pyrophostatase (n-C16:0) | CDP-1,2-dihexadecanoylglycerol + H2O ⇌ CMP + H+ + 1,2-dihexadecanoyl-sn-glycerol 3-phosphate | cytosol | 3.6.1.26 | - | -
Phospholipase A1 (phosphatidate, n-C16:0) (periplasm) | H2O + 1,2-dihexadecanoyl-sn-glycerol 3-phosphate ⇌ H+ + Palmitate + 2-hexadecanoyl-sn-glycerol 3-phosphate | cytosol | 3.1.1.32 | - | -
Lysophospholipase L2 (2-acylglycerophosphotidate, n-C16:0) | 2-hexadecanoyl-sn-glycerol 3-phosphate + H2O ⇌ 2 H+ + Glycerol-3-phosphate + Palmitate | cytosol | 3.1.1.5 | - | -
Phosphatidylglycerol synthase (n-C16:0) | Glycerol-3-phosphate + CDP-1,2-dihexadecanoylglycerol ⇌ Phosphatidylglycerophosphate dihexadecanoyl + CMP | cytosol | 2.7.8.5 | - | -
Lipid composition | 0.005 Phosphatidylglycerol dioctadecanoyl + 0.005 Phosphatidylglycerophosphate ditetradecanoyl + 0.005 Phosphatidylglycerophosphate dihexadecanoyl + 0.005 Diglucosyl-1,2 dipalmitoylglycerol + 0.005 Diglucosyl-1,2 dimyristoylglycerol + 0.005 Monoglucosyl-1,2 dipalmitoylglycerol + 0.005 Monoglucosyl-1,2 dimyristoylglycerol → Lipid | cytosol | - | - | -
Phosphatidylglycerol synthase (n-C14:0) | CDP-1,2-ditetradecanoylglycerol + Glycerol-3-phosphate ⇌ Phosphatidylglycerophosphate ditetradecanoyl + CMP | cytosol | 2.7.8.5 | - | -
glycerol-3-phosphate acyltransferase (C18:0) | H+ + Glycerol-3-phosphate + Octadecanoyl-ACP ⇌ ACP + 1-octadecanoyl-sn-glycerol 3-phosphate | cytosol | 2.3.1.15 | - | -
Fatty Acid Biosynthesis (N-C18:0) | 16 NADPH + 15 H+ + Acetoacetyl-ACP + 7 Malonyl-acyl-carrierprotein- ⇌ Octadecanoyl-ACP + 8 H2O + 16 NADP + 7 CO2 + 7 ACP | cytosol | - | - | -
1-octadecanoyl-sn-glycerol 3-phosphate O-acyltransferase (n-C18:0) | 1-octadecanoyl-sn-glycerol 3-phosphate + 2 H+ + Octadecanoyl-ACP ⇌ 1,2-dioctadecanoyl-sn-glycerol 3-phosphate + ACP | cytosol | 2.3.1.51 | - | -
1-tetradecanoyl-sn-glycerol 3-phosphate O-acyltransferase (n-C14:0) | 1-tetradecanoyl-sn-glycerol 3-phosphate + H+ + Myristoyl-ACP ⇌ 1,2-ditetradecanoyl-sn-glycerol 3-phosphate + ACP | cytosol | 2.3.1.51 | - | -
glycerol-3-phosphate acyltransferase (C14:0) | Glycerol-3-phosphate + Myristoyl-ACP ⇌ ACP + 1-tetradecanoyl-sn-glycerol 3-phosphate | cytosol | 2.3.1.15 | - | -
diacylglycerol kinase (n-C14:0) | ATP + 1,2-Diacyl-sn-glycerol ditetradecanoyl ⇌ ADP + 1,2-ditetradecanoyl-sn-glycerol 3-phosphate | cytosol | 2.7.1.107 | - | -
CDP-diacylglycerol synthetase (n-C14:0) | CTP + 1,2-ditetradecanoyl-sn-glycerol 3-phosphate ⇌ PPi + H+ + CDP-1,2-ditetradecanoylglycerol | cytosol | 2.7.7.41 | - | -
cardiolipin hydrolase (periplasm, n-C18:0) | cardiolipin tetraoctadecanoyl + H2O ⇌ 1,2-dioctadecanoyl-sn-glycerol 3-phosphate + Phosphatidylglycerol dioctadecanoyl | cytosol | - | - | -
cardiolipin synthase (periplasmic, n-C18:0) | 2 Phosphatidylglycerol dioctadecanoyl ⇌ Glycerol + cardiolipin tetraoctadecanoyl | cytosol | - | - | -
Cofactor Pool | 0.005 Mn2+ + 0.005 Ca2+ + 0.005 K+ + 0.005 BIOT + 0.005 PAN + 0.005 Pyridoxol + 0.005 Folate + 0.005 Nicotinamide + 0.005 ABEE + 0.005 Riboflavin + 0.005 Thiamin + 0.005 Co2+ + 0.005 Mg + 0.005 Na+ + 0.005 Fe2+ + 0.005 Cl- + 0.005 Acetyl-CoA + 0.0005 CoA + 0.0005 FAD + 0.005 NAD + 0.005 NADH + 0.005 NADP + 0.005 NADPH + 0.005 ATP + 0.005 ADP + 0.5 Phosphate + 0.005 PPi + 0.005 GTP + 0.005 GDP → Cofactor Pool | cytosol | - | - | -
myristoyl-UDP-glucosyltransferase (monoglucosyl) | 1,2-Diacyl-sn-glycerol ditetradecanoyl + UDP-glucose ⇌ Monoglucosyl-1,2 dimyristoylglycerol + UDP | cytosol | - | - | -
myristoyl-UDP-glucosyltransferase (diglucosyl) | UDP-glucose + Monoglucosyl-1,2 dimyristoylglycerol ⇌ Diglucosyl-1,2 dimyristoylglycerol + UDP | cytosol | - | - | -
Peptidoglycan synthesis | Undecaprenyl-diphospho-N-acetylmuramoyl-(N-acetylglucosamine)-L-alanyl-gamma-D-glutamyl-L-lysyl-D-alanyl-D-alanine + Undecaprenyl-diphospho-N-acetylmuramoyl--N-acetylglucosamine-L-ala-D-glu-meso-2-6-diaminopimeloyl-D-ala-D-ala + 4 ATP + H2O → generic peptidoglycan (mass) + Bactoprenyl diphosphate + 0.5 D-Alanine + 4 ADP + 4 Phosphate | cytosol | - | - | -
Gram positive cell wall biosynthesis | 0.05 Teichoic acid + 1.5 generic peptidoglycan (mass) → Cell Wall polymer | cytosol | - | - | -
RNA transcription | 0.5 CTP + 0.5 UTP + 2 ATP + 0.5 GTP + H2O → RNA transcription + 2 ADP + 2 Phosphate + PPi | cytosol | - | - | -
Teichoic acid biosynthesis | N-Acetyl-beta-D-mannosaminyl-1,4-N-acetyl-D- glucosaminyldiphosphoundecaprenol + CDPglycerol → CMP + Teichoic acid | cytosol | - | - | -
alcohol dehydrogenase [NAD(P)+] | NAD + H+ + Fenchyl alcohol ⇌ NADH + (S)-(-)-Citronellal | cytosol | 1.1.1.71 | - | -
Aldehyde Dehydrogenase [Nad(P)+] | (S)-(-)-Citronellal + H2O + NADP ⇌ Decanoate + NADPH | cytosol | 1.2.1.5 | - | -
mevalonate kinase (ctp) | CTP + Mevalonic acid ⇌ H+ + CDP + 5-phosphomevalonate | cytosol | - | - | -
palmitoyl-UDP-glucosyltransferase (monoglucosyl) | UDP-glucose + 1,2-Diacyl-sn-glycerol dihexadecanoyl ⇌ UDP + Monoglucosyl-1,2 dipalmitoylglycerol | cytosol | - | - | -
palmitoyl-UDP-glucosyltransferase (diglucosyl) | Monoglucosyl-1,2 dipalmitoylglycerol + UDP-glucose ⇌ Diglucosyl-1,2 dipalmitoylglycerol + UDP | cytosol | - | - | -
DNA replication | dATP + 0.5 dCTP + TTP + 0.5 dGTP + 4 ATP + H2O → DNA replication + 4 ADP + 4 Phosphate + PPi | cytosol | - | - | -
Sodium Pump | H2O [extracellular] + ATP [cytosol] + 2 K+ [extracellular] + 3 Na+ [extracellular] ⇌ ADP [cytosol] + Phosphate [cytosol] + H+ [cytosol] + 2 K+ [cytosol] + 3 Na+ [cytosol] | several | 3.6.3.9, 7.2.2.l | - | -
Acetyl-Coa:Malonyl-Coa C-Acetyltransferase (Decarboxylating) | Acetyl-CoA + H+ + Malonyl-CoA ⇌ CoA + CO2 + Acetoacetyl-CoA | cytosol | 2.3.1.194 | - | -
rxn40643_c | 3 Reduced-flavodoxins + 4 O2 + 2 L-Arginine + 4 H+ ⇌ 3 Oxidized-flavodoxins + 4 H2O + 2 Citrulline + 2 NO | cytosol | 1.14.14.47 | - | -

Genes: noa:BKM31_32915, ard:AXF14_01020, now:GBF35_11770, lxy:O159_27230, ard:AXF14_07555, ard:AXF14_09230, ahw:NCTC11636_01967, ard:AXF14_12100, ard:AXF14_00565, mbu:Mbur_1899, cpaf:C6V80_04745, rpc:RPC_4510, din:Selin_2550, paco:AACT_2886, jas:FJQ89_27405, bsed:DN745_08300, wsu:WS0344, gba:J421_2715, ade:Adeh_1368, hba:Hbal_2648, brk:CWS35_01960, aol:S58_11700, dvn:HQ394_03370, cdq:BOQ54_18705, nja:NSJP_1464, ard:AXF14_01330, ard:AXF14_01315, ard:AXF14_01320, mtu:Rv1736c, ard:AXF14_02700, ard:AXF14_11445, cth:Cthe_0605, bae:BATR1942_07275, sala:ESZ53_09815, roc:HF520_02550, emt:CPZ25_009740, reh:H16_B1699, blf:BLIF_0541, ret:RHE_CH00460, asla:NCTC11923_01589, ane:AN27039_3018, ard:AXF14_00345, this:HZT40_01845, pzu:PHZ_c1988, lagg:B0E33_10030, vei:Veis_0353, hmu:Hmuk_1450, amyc:CU254_13315, strc:AA958_28790, ard:AXF14_04645, spav:Spa2297_01915, ard:AXF14_07830, ges:VT84_26705, chu:CHU_2535, pacd:EGX94_02510, mbas:ALGA_0544, ard:AXF14_10830, aez:C3E78_02035, mik:FOE78_04005, moy:CVS54_00661, ard:AXF14_08540, ard:AXF14_08000, cag:Cagg_1128, ard:AXF14_10010, kos:KORDIASMS9_03088, dru:Desru_3401, sve:SVEN_2135, sami:SAMIE_1017830, ard:AXF14_01755, ard:AXF14_10565, ard:AXF14_03660, ard:AXF14_09790, ard:AXF14_09240, ard:AXF14_07885, ard:AXF14_12465, alus:STSP2_02529, osp:Odosp_1429, bih:BIP78_0246, cpo:COPRO5265_0933, thh:CDI07_08765, bgj:AWC36_18625, ard:AXF14_10470, dat:HRM2_16600, ard:AXF14_00360, ard:AXF14_00365, ard:AXF14_09395, ard:AXF14_11000, ard:AXF14_08365, pfla:Pflav_073950, ard:AXF14_06725, ard:AXF14_09990, hpaz:K756_11830, ard:AXF14_12700, ard:AXF14_00895, ebw:BWG_0239, ard:AXF14_04025, ard:AXF14_02195, sauo:BV401_40730, ard:AXF14_08175, ard:AXF14_03055, ard:AXF14_00785, ard:AXF14_08100, dal:Dalk_2742, rhj:HZY79_12550, ard:AXF14_10580, rpod:E0E05_11930, ard:AXF14_00825, ard:AXF14_10530